Cysteine Metabolism in an organism or community that the file does not name
Subsystem of SRR9206203.asm1 (Gibbons-Lab/2021_microbiome_course_data), a genome-scale metabolic model of an organism or community that the file does not name. It holds 17 reactions and 24 genes.
The model file names no subsystems; reactions are grouped by the subsystem or pathway that their identifiers have in BiGG, VMH, KEGG or MetaCyc, so a group may be only a fragment of its pathway.

1. 3-sulfino-alanine transaminase (irreversible) (3SALATAi), EC 2.6.1.1
   3-Sulfino-L-alanine + 2-Oxoglutarate + H+ <-> 3-Sulfinopyruvate + L-Glutamate  (cytosol)
   Genes: k141_201_33 or k141_281_11

2. Alanyl aminopeptidase (cys-gly) (AMPTASECG), EC 3.4.11.1, 3.4.11.2, 3.4.11.23, 3.4.13.-, 3.4.13.18
   Cys Gly + H2O -> L-Cysteine + Glycine  (cytosol)
   Genes: k141_413_14 or k141_472_98 or k141_94_41 or (k141_239_61 and k141_501_48)

3. Cysteine Desulfhydrase (CYSDS), EC 4.4.1.1, 4.4.1.28, 4.4.1.8
   L-Cysteine + H2O -> Hydrogen sulfide + Ammonium + Pyruvate  (cytosol)
   Genes: k141_147_3 or k141_201_112 or k141_201_17

4. Cysteine synthase (CYSS), EC 2.5.1.47, 2.5.1.65
   O-Acetyl-L-serine + Hydrogen sulfide -> Acetate + L-Cysteine + H+  (cytosol)
   Genes: k141_147_3 or k141_151_11 or k141_58_7

5. Cysteine desulfurase (CYSDSF)
   L-Cysteine <-> L-Alanine + Sulfur  (cytosol)
   Genes: k141_502_9

6. Cysteine transaminase (CYSTA), EC 2.6.1.1, 2.6.1.3
   2-Oxoglutarate + L-Cysteine -> L-Glutamate + Mercaptopyruvate  (cytosol)
   Genes: k141_201_33 or k141_281_11 or k141_516_32

7. Cysteine synthase (CYSS_2), EC 2.5.1.47, 2.5.1.65
   O-Acetyl-L-serine + Hydrogen sulfide -> Acetate + L-Cysteine + H+  (cytosol)
   Genes: k141_58_7

8. ASPA2
   3-Sulfino-L-alanine + 2-Oxoglutarate + H+ -> 3-Sulfinopyruvate + L-Glutamate  (cytosol)
   Genes: k141_281_11

9. Sulfate adenyltransferase (SADT2), EC 2.7.7.4
   ATP + GTP + H2O + Sulfate -> Adenosine 5'-phosphosulfate + GDP + Phosphate + Diphosphate  (cytosol)
   Genes: k141_471_16 and k141_471_17

10. Adenylyl-sulfate kinase (ADSK), EC 2.7.1.25
   Adenosine 5'-phosphosulfate + ATP -> ADP + H+ + 3'-Phosphoadenylyl sulfate  (cytosol)
   Genes: k141_471_15 or k141_471_17 or (k141_471_16 and k141_471_17)

11. Phosphoadenylyl-sulfate reductase (thioredoxin) (PAPSR), EC 1.8.4.8
   3'-Phosphoadenylyl sulfate + Reduced thioredoxin -> 2 H+ + Adenosine 3',5'-bisphosphate + Sulfite + Oxidized thioredoxin  (cytosol)
   Genes: k141_152_32 or k141_16_162 or k141_462_45

12. 3',5'-bisphosphate nucleotidase (BPNT), EC 3.1.3.7, 3.1.3.97
   H2O + Adenosine 3',5'-bisphosphate -> AMP + Phosphate  (cytosol)
   Genes: k141_471_13

13. Sulfite reductase (NADPH2) (SULR), EC 1.8.1.2
   5 H+ + 3 NADPH + Sulfite -> 3 H2O + Hydrogen sulfide + 3 NADP+  (cytosol)
   Genes: k141_101_3

14. Serine O-acetyltransferase (SERAT), EC 2.3.1.30
   Acetyl-CoA + L-Serine <-> O-Acetyl-L-serine + CoA  (cytosol)
   Genes: k141_508_12

15. Cysteine synthase  Thiosulfate (AHSERL4), EC 2.5.1.47, 2.5.1.49, 4.2.99.8
   O-Acetyl-L-serine + Reduced thioredoxin + Thiosulfate -> Acetate + L-Cysteine + H+ + Sulfite + Oxidized thioredoxin  (cytosol)
   Genes: k141_147_3 or k141_58_7

16. O-acetyl-L-serine sulfhydrylase (SLCYSS), EC 2.5.1.47
   O-Acetyl-L-serine + Thiosulfate -> Acetate + S-Sulfo-L-cysteine  (cytosol)
   Genes: k141_393_29 or k141_58_7

17. S-sulfo-L-cysteine sulfite lyase (SCYSSL)
   2 Reduced glutathione + S-Sulfo-L-cysteine -> L-Cysteine + Oxidized glutathione + H+ + Sulfite  (cytosol)

Genes: k141_201_33, k141_281_11, k141_471_15, k141_471_17, k141_471_16, k141_147_3, k141_58_7, k141_413_14, k141_472_98, k141_94_41, k141_239_61, k141_501_48, k141_471_13, k141_201_112, k141_201_17, k141_502_9, k141_151_11, k141_516_32, k141_152_32, k141_16_162, k141_462_45, k141_508_12, k141_393_29, k141_101_3